One subsystem of AGORA2 Streptococcus pneumoniae GA41410, a genome-scale metabolic model of Streptococcus pneumoniae GA41410, version 2.01: 5 reactions and 5 genes.

- CoA + H+ + Hydroxymethylglutaryl-CoA <-> Acetoacetyl-CoA + Acetyl-CoA + H2O in the cytosol. Hydroxymethylglutaryl CoA synthase (EC 2.3.3.10), encoded by SPAR70_RS12350.
- ATP + (R)-mevalonate -> (R)-5-phosphonatomevalonate(3-) + ADP + H+ in the cytosol. Mevalonate Kinase (ATP) Cytosol, encoded by SPAR70_RS05985.
- (R)-5-phosphonatomevalonate(3-) + ATP -> (R)-5-Diphosphomevalonate + ADP in the cytosol. Phosphomevalonate Kinase, Cytosol, encoded by SPAR70_RS05995.
- (R)-5-Diphosphomevalonate + ATP -> ADP + CO2 + Isopentenyl diphosphate + phosphate in the cytosol. Diphosphomevalonate Decarboxylase, Cytosol, encoded by SPAR70_RS05990.
- Isopentenyl diphosphate <-> Dimethylallyl diphosphate in the cytosol. Isopentenyl-Diphosphate D-Isomerase (EC 5.3.3.2), encoded by SPAR70_RS06000.

Genes: SPAR70_RS05990, SPAR70_RS12350, SPAR70_RS06000, SPAR70_RS05985, SPAR70_RS05995

Subsystem: Squalene and cholesterol synthesis